One subsystem of Lactobacillus plantarum strain Lp1610 (Tjmoutinho/Lactobacillus), a genome-scale metabolic model of Lactiplantibacillus plantarum: 3 reactions and 1 gene.
The model file names no subsystems; reactions are grouped by the subsystem or pathway that their identifiers have in BiGG, VMH, KEGG or MetaCyc, so a group may be only a fragment of its pathway.

reaction | equation | compartment | EC | gene rule | PMID
L-Isoleucine:2-oxoglutarate aminotransferase | 2-Oxoglutarate + L-Isoleucine <=> L-Glutamate + 3MOP | cytosol | 2.6.1.42 | 1590_._180_._peg_._925 | -
L-Valine:2-oxoglutarate aminotransferase | 2-Oxoglutarate + L-Valine <=> L-Glutamate + 3-Methyl-2-oxobutanoate | cytosol | 2.6.1.42, 2.6.1.6 | 1590_._180_._peg_._925 | -
L-Leucine:2-oxoglutarate aminotransferase | 2-Oxoglutarate + L-Leucine <=> L-Glutamate + 4MOP | cytosol | 2.6.1.42, 2.6.1.6, 2.6.1.67 | 1590_._180_._peg_._925 | -

Subsystem: Valine, leucine and isoleucine degradation